One subsystem of Genome-scale model of Yarrowia lipolytica W29 (yhong075-sketch/iyali26_gem), a genome-scale metabolic model of Yarrowia lipolytica: 86 reactions and 58 genes.

- H2O + 3',5'-cyclic dAMP => dAMP in the cytoplasm. 3',5'-cyclic-nucleotide phosphodiesterase (EC 3.1.4.17, 3.1.4.35), encoded by COBRAProtein38 [YALI1A07575g].
- H2O + dAMP => phosphate + 2'-deoxyadenosine in the cytoplasm. 5'-nucleotidase (dAMP) (EC 3.1.3.5, 3.1.3.2, 3.1.3.31, 3.1.3.89), encoded by COBRAProtein871 [YALI1A07887g] or YALI1_C27229g [YALI1C27229g].
- phosphate + 2'-deoxyadenosine <=> adenine + 2-deoxy-D-ribofuranose 1-phosphate in the cytoplasm. purine-nucleoside phosphorylase (deoxyadenosine) (EC 2.4.2.1), encoded by YALI1_F37714g [YALI1F37714g].
- adenine + PRPP + 5 H+_p+1 => AMP + diphosphate in the cytoplasm. adenine phosphoribosyltransferase (EC 2.4.2.7), encoded by COBRAProtein102 [YALI1D07451g].
- phosphate + adenosine <=> adenine + alpha-D-ribose 1-phosphate in the cytoplasm. purine-nucleoside phosphorylase (adenosine) (EC 2.4.2.1), encoded by YALI1_F37714g [YALI1F37714g].
- alpha-D-ribose 1-phosphate <=> ribose-5-phosphate in the cytoplasm. phosphopentomutase (EC 5.4.2.2), encoded by YALI1_E02832g [YALI1E02832g] or YALI1_E02616g [YALI1E02616g].
- ATP + ribose-5-phosphate => 5 H+_p+1 + AMP + PRPP in the cytoplasm. phosphoribosylpyrophosphate synthetase (EC 2.7.6.1), encoded by (YALI1_B01428g [YALI1B01428g] and COBRAProtein579 [YALI1E38308g]) or (YALI1_B01428g [YALI1B01428g] and YALI1_F32363g [YALI1F32363g]).
- H2O + L-glutamine + ATP + 5'-phosphoribosyl-N-formylglycineamide + H+_p+1 => phosphate + L-glutamate + ADP + 5'-phosphoribosyl-N-formylglycineamidine in the cytoplasm. 5'-phosphoribosylformyl glycinamidine synthetase (EC 6.3.5.3), encoded by YALI1_F37559g [YALI1F37559g].
- ATP + 5'-phosphoribosyl-N-formylglycineamidine => phosphate + ADP + 5'-phosphoribosyl-5-aminoimidazole in the cytoplasm. phopshoribosylaminoimidazole synthetase (EC 6.3.3.1, 6.3.4.13), encoded by COBRAProtein556 [YALI1F27904g].
- H2O + CO2 + ATP + 5'-phosphoribosyl-5-aminoimidazole => 2 H+_p+1 + phosphate + ADP + phosphoribosyl-carboxy-aminoimidazole in the cytoplasm. phosphoribosylaminoimidazole-carboxylase (EC 4.1.1.21), encoded by YALI1_B30090g [YALI1B30090g].
- 8-amino-7-oxononanoate + S-adenosyl-L-methionine <=> 7,8-diaminononanoate + S-adenosyl-4-methylthio-2-oxobutanoate + H+_p+1 in the cytoplasm. adenosylmethionine-8-amino-7-oxononanoate transaminase (EC 2.6.1.62), encoded by YALI1_E25585g [YALI1E25585g] or COBRAProtein108 [YALI1A08546g] or YALI1_C07360g [YALI1C07360g].
- 5'-phosphoribosyl-4-(N-succinocarboxamide)-5-aminoimidazole + 2 H+_p+1 => AICAR + fumarate in the cytoplasm. adenylosuccinate lyase (AICAR) (EC 4.3.2.2), encoded by YALI1_B22614g [YALI1B22614g].
- AICAR + 10-formyl-THF + 2 H+_p+1 <=> THF + phosphoribosyl-formamido-carboxamide in the cytoplasm. phosphoribosylaminoimidazolecarboxamide formyltransferase (EC 2.1.2.3), encoded by YALI1_D32209g [YALI1D32209g].
- phosphoribosyl-formamido-carboxamide + 2 H+_p+1 <=> H2O + IMP in the cytoplasm. inosine monophosphate cyclohydrolase (EC 3.5.4.10), encoded by YALI1_D32209g [YALI1D32209g].
- H2O + IMP => phosphate + inosine in the cytoplasm. 5'-nucleotidase (IMP) (EC 3.1.3.5, 3.1.3.99), encoded by COBRAProtein58 [YALI1E14709g].
- phosphate + inosine <=> hypoxanthine + alpha-D-ribose 1-phosphate in the cytoplasm. inosine phosphorylase (EC 2.4.2.1), encoded by YALI1_F37714g [YALI1F37714g].
- PRPP + hypoxanthine + 5 H+_p+1 => IMP + diphosphate in the cytoplasm. hypoxanthine phosphoribosyltransferase (Hypoxanthine) (EC 2.4.2.8), encoded by YALI1_E19958g [YALI1E19958g].
- IMP + GTP + L-aspartate => 4 H+_p+1 + phosphate + adenylo-succinate + GDP in the cytoplasm. adenylosuccinate synthase (EC 6.3.4.4), encoded by COBRAProtein115 [YALI1E34269g].
- adenylo-succinate + 4 H+_p+1 <=> AMP + fumarate in the cytoplasm. adenylosuccinate lyase (EC 4.3.2.2), encoded by YALI1_B22614g [YALI1B22614g].
- H2O + P(1),P(4)-bis(5'-adenosyl) tetraphosphate + 4 H+_p+1 <=> 2 ADP in the cytoplasm. Ap4A hydrolase (EC 3.6.1.41), encoded by COBRAProtein172 [YALI1E38749g].
- H+_p+1 + ADP + GTP => phosphate + P1-(5'-adenosyl),P4-(5'-guanosyl) tetraphosphate in the cytoplasm. ATP adenylyltransferase, encoded by YALI1_F37916g [YALI1F37916g].
- 10-formyl-THF + 5-phospho-ribosyl-glycineamide + H+_p+1 => 5'-phosphoribosyl-N-formylglycineamide + THF in the cytoplasm. glycinamide ribotide transformylase (EC 2.1.2.2), encoded by YALI1_D03865g [YALI1D03865g].
- H2O + L-glutamine + ATP + xanthosine-5-phosphate + 2 H+_p+1 => L-glutamate + AMP + GMP + diphosphate in the cytoplasm. GMP synthase (EC 6.3.5.2), encoded by COBRAProtein396 [YALI1B21070g].
- GMP + ATP <=> ADP + GDP in the cytoplasm. guanylate kinase (EC 2.7.4.8), encoded by YALI1_C23511g [YALI1C23511g].
- GMP + dATP <=> GDP + dADP in the cytoplasm. guanylate kinase (GMP:dATP) (EC 2.7.4.8), encoded by YALI1_C23511g [YALI1C23511g].
- ATP + dADP <=> ADP + dATP in the cytoplasm. nucleoside diphosphate kinase (EC 2.7.4.6), encoded by YALI1_F12874g [YALI1F12874g].
- dAMP + ATP <=> ADP + dADP in the cytoplasm. deoxyadenylate kinase (EC 2.7.4.3, 2.7.4.13, 2.7.4.4, 2.7.4.11), encoded by YALI1_F12969g [YALI1F12969g] or YALI1_B29895g [YALI1B29895g].
- H2O + GMP => phosphate + guanosine in the cytoplasm. 5'-nucleotidase (GMP) (EC 3.1.3.5, 3.1.3.-, 3.1.3.2), encoded by COBRAProtein871 [YALI1A07887g] or YALI1_C27229g [YALI1C27229g].
- guanosine + H2O => D-ribose + guanine in the cytoplasm. gnnuc (EC 3.2.2.1, 3.2.2.8), encoded by YALI1_F05220g [YALI1F05220g].
- H2O + guanine => ammonium + 9H-xanthine in the cytoplasm. guanine deaminase (EC 3.5.4.3), encoded by COBRAProtein408 [YALI1E30496g].
- phosphate + xanthosine <=> 9H-xanthine + alpha-D-ribose 1-phosphate in the cytoplasm. purine-nucleoside phosphorylase (xanthosine) (EC 2.4.2.1), encoded by YALI1_F37714g [YALI1F37714g].
- PRPP + 9H-xanthine + 3 H+_p+1 => diphosphate + xanthosine-5-phosphate in the cytoplasm. xanthine phosphoribosyltransferase (EC 2.4.2.8, 2.4.2.22), encoded by YALI1_E19958g [YALI1E19958g].
- H2O + xanthosine-5-phosphate + 2 H+_p+1 => phosphate + xanthosine in the cytoplasm. 5'-nucleotidase (XMP) (EC 3.1.3.5), encoded by COBRAProtein871 [YALI1A07887g] or YALI1_C27229g [YALI1C27229g].
- H2O + NAD + 9H-xanthine => NADH + urate in the cytoplasm. xanthine dehydrogenase (EC 1.17.1.4, 1.1.1.204), encoded by COBRAProtein973 [YALI1A06640g].
- H2O + oxygen + urate => hydrogen peroxide + 5-hydroxyisourate in the cytoplasm. urate oxidase (EC 1.7.3.3), encoded by YALI1_F12895g [YALI1F12895g].
- H2O + 5-hydroxyisourate => OHCU in the cytoplasm. hydroxyisourate hydrolase (EC 3.5.2.17), encoded by YALI1_F29836g [YALI1F29836g].
- OHCU <=> CO2 + allantoin in the cytoplasm. OHCU decarboxylase (EC 4.1.1.97, 4.1.1.-), encoded by COBRAProtein976 [YALI1A01577g].
- H2O + allantoin <=> allantoate in the cytoplasm. allantoinase (EC 3.5.2.5), encoded by YALI1_F30479g [YALI1F30479g].
- H2O + allantoate <=> urea + ureidoglycolic acid in the cytoplasm. allantoate amidinohydrolase (EC 3.5.3.4), encoded by YALI1_D22906g [YALI1D22906g].
- ureidoglycolic acid => glyoxylate + urea in the cytoplasm. ureidoglycolate hydrolase (EC 3.5.3.19, 4.3.2.3), encoded by YALI1_F09856g [YALI1F09856g].
- phosphate + guanosine <=> guanine + alpha-D-ribose 1-phosphate in the cytoplasm. guanosine phosphorylase (EC 2.4.2.1), encoded by YALI1_F37714g [YALI1F37714g].
- PRPP + guanine + 5 H+_p+1 => GMP + diphosphate in the cytoplasm. guanine phosphoribosyltransferase (EC 2.4.2.7, 2.4.2.-, 2.4.2.8, 2.4.2.22), encoded by YALI1_E19958g [YALI1E19958g].
- phosphate + 2'-deoxyguanosine <=> 2-deoxy-D-ribofuranose 1-phosphate + guanine in the cytoplasm. purine-nucleoside phosphorylase (deoxyguanosine) (EC 2.4.2.1), encoded by YALI1_F37714g [YALI1F37714g].
- phosphate + 2'-deoxyinosine <=> 2-deoxy-D-ribofuranose 1-phosphate + hypoxanthine in the cytoplasm. purine-nucleoside phosphorylase (deoxyinosine) (EC 2.4.2.1), encoded by YALI1_F37714g [YALI1F37714g].
- ATP + dIDP <=> ADP + dITP + H+_p+1 in the cytoplasm. nucleoside diphosphate kinase (EC 2.7.4.6), encoded by YALI1_F12874g [YALI1F12874g].
- ATP + L-aspartate + phosphoribosyl-carboxy-aminoimidazole <=> H+_p+1 + phosphate + ADP + 5'-phosphoribosyl-4-(N-succinocarboxamide)-5-aminoimidazole in the cytoplasm. phosphoribosyl amino imidazolesuccinocarbozamide synthetase, encoded by COBRAProtein574 [YALI1E39221g].
- H2O + L-glutamine + PRPP + 4 H+_p+1 => L-glutamate + diphosphate + 5-phosphoribosylamine in the cytoplasm. phosphoribosylpyrophosphate amidotransferase (EC 2.4.2.14), encoded by YALI1_B20153g [YALI1B20153g].
- ATP + L-glycine + 5-phosphoribosylamine => phosphate + ADP + 5-phospho-ribosyl-glycineamide in the cytoplasm. phosphoribosylglycinamidine synthetase (EC 6.3.4.13, 6.3.3.1), encoded by COBRAProtein556 [YALI1F27904g].
- formate + ATP + 5-phospho-ribosyl-glycineamide => phosphate + ADP + 5'-phosphoribosyl-N-formylglycineamide + H+_p+1 in the cytoplasm. glycinamide ribonucleotide transformylase (EC 2.1.2.-, 4.1.1.21), encoded by YALI1_B30090g [YALI1B30090g].
- H2O + ADP-ribose + 2 H+_p+1 => AMP + ribose-5-phosphate in the cytoplasm. ADP-ribose ribophosphohydrolase (EC 3.6.1.13, 3.6.1.-, 3.6.1.21, 3.6.1.53), encoded by YALI1_F33579g [YALI1F33579g].
- H2O + dITP => H+_p+1 + diphosphate + 2'-deoxyinosine-5-phosphate in the cytoplasm. 2'-Deoxyinosine-5'-triphosphate pyrophosphohydrolase (EC 3.6.1.19, 3.6.1.66), encoded by COBRAProtein966 [YALI1B29883g].
- H2O + IMP + NAD => 2 H+_p+1 + NADH + xanthosine-5-phosphate in the cytoplasm. IMP dehydrogenase (EC 1.1.1.205), encoded by YALI1_D27148g [YALI1D27148g].
- H2O + 3',5'-cyclic IMP => IMP in the cytoplasm. 3',5'-cyclic-nucleotide phosphodiesterase (EC 3.1.4.17, 3.1.4.35), encoded by COBRAProtein38 [YALI1A07575g].
- H2O + 3',5'-cyclic CMP => CMP in the cytoplasm. 3',5'-cyclic-nucleotide phosphodiesterase (EC 3.1.4.17, 3.1.4.35), encoded by COBRAProtein38 [YALI1A07575g].
- H2O + AMP => ammonium + IMP in the cytoplasm. adenosine monophosphate deaminase (EC 3.5.4.6, 3.5.4.17), encoded by COBRAProtein104 [YALI1E14316g].
- ATP => 3',5'-cyclic AMP + diphosphate in the cytoplasm. adenylate cyclase (EC 4.6.1.1), encoded by YALI1_B24424g [YALI1B24424g].
- H2O + 3',5'-cyclic AMP => AMP in the cytoplasm. 3',5'-cyclic-nucleotide phosphodiesterase (EC 3.1.4.17, 3.1.4.35), encoded by YALI1_E38561g [YALI1E38561g] or COBRAProtein38 [YALI1A07575g].
- AMP + ATP <=> 2 ADP in the cytoplasm. adenylate kinase (EC 2.7.4.3), encoded by COBRAProtein112 [YALI1B01136g] or YALI1_B29895g [YALI1B29895g].
- ATP + AMP <=> 2 ADP in the mitochondria. adenylate kinase (EC 2.7.4.10), encoded by YALI1_F33951g [YALI1F33951g].
- AMP + GTP <=> ADP + GDP in the mitochondria. adenylate kinase (GTP) (EC 2.7.4.10), encoded by YALI1_F33951g [YALI1F33951g].
- ATP + ADP => 4 H+_p+1 + phosphate + P(1),P(4)-bis(5'-adenosyl) tetraphosphate in the cytoplasm. ATP adenylyltransferase (EC 2.7.7.53), encoded by YALI1_F37916g [YALI1F37916g].
- GTP + GDP => 4 H+_p+1 + phosphate + P(1),P(4)-bis(5'-guanosyl) tetraphosphate in the cytoplasm. ATP adenylyltransferase (EC 2.7.7.53), encoded by YALI1_F37916g [YALI1F37916g].
- H2O + NAD => 2 H+_p+1 + ADP-ribose + nicotinamide in the nucleus. NAD nucleosidase nuclear (EC 3.2.2.5), encoded by YALI1_D26320g [YALI1D26320g] or YALI1_D02416g [YALI1D02416g] or YALI1_F15334g [YALI1F15334g].
- H2O + ADP => phosphate + AMP in the cytoplasm. nucleoside diphosphatase (EC 3.6.1.5), encoded by YALI1_C27061g [YALI1C27061g].
- H2O + GDP => phosphate + GMP in the cytoplasm. nucleoside diphosphatase (EC 3.6.1.5, 3.6.1.42, 3.6.1.6), encoded by YALI1_C27061g [YALI1C27061g] or YALI1_A01198g [YALI1A01198g].
- ATP + GDP <=> ADP + GTP in the cytoplasm. nucleoside diphosphate kinase (EC 2.7.4.6), encoded by YALI1_F12874g [YALI1F12874g].
- H2O + GTP => phosphate + GDP in the cytoplasm. nucleoside triphosphatase (EC 3.6.1.5), encoded by YALI1_C27061g [YALI1C27061g].
- phosphate + adenosine <=> adenine + alpha-D-ribose 1-phosphate in the mitochondria. purine-nucleoside phosphorylase (adenosine) (EC 2.4.2.1), encoded by YALI1_F37714g [YALI1F37714g].
- phosphate + guanosine <=> alpha-D-ribose 1-phosphate + guanine in the mitochondria. guanosine phosphorylase (EC 2.4.2.1), encoded by YALI1_F37714g [YALI1F37714g].
- ATP + TRX1 => H2O + dATP + TRX1-disulphide in the cytoplasm. ribonucleoside-triphosphate reductase (ATP) (EC 1.17.4.2), encoded by YALI1_F02309g [YALI1F02309g].
- GTP + TRX1 => H2O + TRX1-disulphide + dGTP in the cytoplasm. ribonucleoside-triphosphate reductase (GTP) (EC 1.17.4.2), encoded by YALI1_F02309g [YALI1F02309g].
- ATP + dGDP <=> ADP + dGTP in the cytoplasm. nucleoside diphosphate kinase (EC 2.7.4.6), encoded by YALI1_F12874g [YALI1F12874g].
- H2O + dGTP => diphosphate + dGMP in the cytoplasm. 2'-Deoxyguanosine 5'-triphosphate diphosphohydrolase (EC 3.6.1.19, 3.6.1.66), encoded by COBRAProtein966 [YALI1B29883g].
- ATP + dGMP <=> ADP + dGDP in the cytoplasm. deoxyguanylate kinase (dGMP:ATP) (EC 2.7.4.8), encoded by YALI1_C23511g [YALI1C23511g].
- H2O + dGMP => phosphate + 2'-deoxyguanosine in the cytoplasm. 5'-nucleotidase (dGMP) (EC 3.1.3.5, 3.1.3.2, 3.1.3.31, 3.1.3.89), encoded by COBRAProtein871 [YALI1A07887g] or YALI1_C27229g [YALI1C27229g].
- ADP + TRX1 => H2O + dADP + TRX1-disulphide in the cytoplasm. ribonucleotide reductase (EC 1.17.4.1), encoded by YALI1_D04261g [YALI1D04261g] or YALI1_F39330g [YALI1F39330g] or YALI1_B05072g [YALI1B05072g].
- GDP + TRX1 => H2O + dGDP + TRX1-disulphide in the cytoplasm. ribonucleotide reductase (EC 1.17.4.1), encoded by YALI1_D04261g [YALI1D04261g] or YALI1_F39330g [YALI1F39330g] or YALI1_B05072g [YALI1B05072g].
- H2O + AMP => phosphate + adenosine in the cytoplasm. 5'-nucleotidase (AMP) (EC 3.1.3.5, 3.1.3.-, 3.1.3.1, 3.1.3.2), encoded by COBRAProtein871 [YALI1A07887g] or YALI1_C27229g [YALI1C27229g].
- ATP + adenosine => AMP + ADP in the cytoplasm. adenosine kinase (EC 2.7.1.20), encoded by YALI1_F30754g [YALI1F30754g].
- H2O + GTP => GMP + diphosphate in the cytoplasm. GTP diphosphohydrolase (diphosphate-forming); (EC 3.6.1.19, 3.6.1.66), encoded by COBRAProtein966 [YALI1B29883g].
- GTP => 3',5'-cyclic GMP + diphosphate in the cytoplasm. GTP diphosphate-lyase (cyclizing; 3',5'-cyclic-GMP-forming) (EC 4.6.1.1), encoded by YALI1_B24424g [YALI1B24424g].
- H2O + 3',5'-cyclic GMP => GMP in the cytoplasm. 3',5'-cyclic-nucleotide phosphodiesterase (EC 3.1.4.17, 3.1.4.35), encoded by COBRAProtein38 [YALI1A07575g].
- H2O + IDP => phosphate + IMP in the cytoplasm. nucleoside diphosphatase (EC 3.6.1.5), encoded by YALI1_C27061g [YALI1C27061g].
- ATP + IDP <=> ADP + ITP in the cytoplasm. nucleoside diphosphate kinase (EC 2.7.4.6), encoded by YALI1_F12874g [YALI1F12874g].
- H2O + ITP => phosphate + IDP in the cytoplasm. nucleoside triphosphatase (EC 3.6.1.5), encoded by YALI1_C27061g [YALI1C27061g].
- H2O + ITP => IMP + diphosphate in the cytoplasm. Inosine 5'-triphosphate pyrophosphohydrolase (EC 3.6.1.19, 3.6.1.66), encoded by COBRAProtein966 [YALI1B29883g].

Genes: YALI1_E38561g, COBRAProtein38, COBRAProtein58, YALI1_F37559g, COBRAProtein102, YALI1_F30754g, COBRAProtein104, YALI1_E25585g, COBRAProtein108, YALI1_C07360g, YALI1_B24424g, COBRAProtein112, YALI1_B29895g, YALI1_F33951g, YALI1_B22614g, COBRAProtein115, YALI1_D22906g, YALI1_F30479g, COBRAProtein172, YALI1_F37916g, YALI1_C23511g, YALI1_D03865g, COBRAProtein396, YALI1_F05220g, COBRAProtein408, YALI1_E19958g, YALI1_D27148g, YALI1_D32209g, YALI1_D26320g, YALI1_D02416g, YALI1_F15334g, YALI1_C27061g, YALI1_A01198g, YALI1_F12874g, COBRAProtein556, YALI1_E02832g, YALI1_E02616g, COBRAProtein574, YALI1_B30090g, YALI1_B20153g, YALI1_B01428g, COBRAProtein579, YALI1_F32363g, YALI1_F37714g, YALI1_F02309g, YALI1_D04261g, YALI1_F39330g, YALI1_B05072g, YALI1_F09856g, COBRAProtein871, YALI1_C27229g, YALI1_F12969g, YALI1_F33579g, COBRAProtein966, COBRAProtein973, YALI1_F12895g, YALI1_F29836g, COBRAProtein976

Subsystem: Purine metabolism